SRR9274662.asm1 (Gibbons-Lab/2021_microbiome_course_data): Aromatic Compounds Degradation, B Ketoadipate pathway
Organism: an organism or community that the file does not name
5 reactions.
The model file names no subsystems; reactions are grouped by the subsystem or pathway that their identifiers have in BiGG, VMH, KEGG or MetaCyc, so a group may be only a fragment of its pathway.

1. Dehydroshikimate dehydratase, EC 4.2.1.118
   3-Dehydroshikimate => 3,4-Dihydroxybenzoate + H2O  (cytosol)
   Rhea 24848, 24849; KEGG R01627; MetaNetX MNXR97453

2. Protocatechuate 3 4 dioxygenase, EC 1.13.11.3
   3,4-Dihydroxybenzoate + O2 => Cis,cis-Butadiene-1,2,4-tricarboxylate + 2 H+  (cytosol)
   Rhea 10084, 10085; KEGG R01631; MetaNetX MNXR102399

3. 3 carboxy cis cis muconate cycloisomerase, EC 5.5.1.2
   Cis,cis-Butadiene-1,2,4-tricarboxylate + H+ => 4-Carboxymuconolactone  (cytosol)
   Rhea 23656, 23657; KEGG R03307; MetaNetX MNXR101765

4. 3-oxoadipate enol-lactone hydrolase, EC 3.1.1.24
   5-Oxo-4,5-dihydrofuran-2-acetate + H2O => 3-Oxoadipate + H+  (cytosol)
   Rhea 10184, 10185; KEGG R02991; MetaNetX MNXR102247

5. 3-oxoadipate CoA-transferase, EC 2.8.3.6
   3-Oxoadipate + Succinyl-CoA => 3-Oxoadipyl-CoA + Succinate  (cytosol)
   Rhea 12048, 12049; KEGG R02990; MetaNetX MNXR94940